A KEGG organism pathway
Organism: Bacterioplanoides sp. SCSIO 12839 (Prokaryotes > Bacteria > other Gammaproteobacteria > Bacterioplanoides)
Derived from the reference map by orthology, which does not show that the pathway is active here.
Only part of this genome's gene assignments is listed here. (part 1 of 2)

Reaction sequence 1:
(1) L-Aspartate <=> 4-Phospho-L-aspartate. ATP + L-Aspartate <=> ADP + 4-Phospho-L-aspartate (R00480, EC 2.7.2.4). Catalysed by aspartate kinase: KFF03_13840.
(2) 4-Phospho-L-aspartate <=> L-Aspartate 4-semialdehyde. L-Aspartate 4-semialdehyde + Orthophosphate + NADP+ <=> 4-Phospho-L-aspartate + NADPH + H+ (R02291, EC 1.2.1.11). Catalysed by aspartate-semialdehyde dehydrogenase: asd (KFF03_07875).
(3) L-Aspartate 4-semialdehyde <=> L-2,4-Diaminobutanoate. L-Glutamate + L-Aspartate 4-semialdehyde <=> 2-Oxoglutarate + L-2,4-Diaminobutanoate (R06977, EC 2.6.1.76). Catalysed by diaminobutyrate-2-oxoglutarate transaminase: ectB (KFF03_05200).
(4) L-2,4-Diaminobutanoate <=> N(gamma)-Acetyldiaminobutyrate. L-2,4-Diaminobutanoate + Acetyl-CoA <=> N(gamma)-Acetyldiaminobutyrate + CoA (R06978, EC 2.3.1.178). Catalysed by L-2,4-diaminobutyric acid acetyltransferase: ectA (KFF03_05195).
(5) N(gamma)-Acetyldiaminobutyrate <=> Ectoine. N(gamma)-Acetyldiaminobutyrate <=> H2O + Ectoine (R06979, EC 4.2.1.108). Catalysed by L-ectoine synthase: KFF03_05205.

Reaction sequence 2:
(1) D-Fructose 6-phosphate + D-Glyceraldehyde 3-phosphate <=> D-Erythrose 4-phosphate + D-Xylulose 5-phosphate (R01067, EC 2.2.1.1). Catalysed by transketolase: tkt (KFF03_15660).
(2) D-Erythrose 4-phosphate + D-Fructose 6-phosphate <=> Sedoheptulose 7-phosphate + D-Glyceraldehyde 3-phosphate. Sedoheptulose 7-phosphate + D-Glyceraldehyde 3-phosphate <=> D-Erythrose 4-phosphate + D-Fructose 6-phosphate (R08575, EC 2.2.1.2). Catalysed by transaldolase: tal (KFF03_09245).
(3) Sedoheptulose 7-phosphate + D-Glyceraldehyde 3-phosphate <=> D-Ribose 5-phosphate + D-Xylulose 5-phosphate (R01641, EC 2.2.1.1). Catalysed by transketolase: tkt.
(4) D-Xylulose 5-phosphate <=> D-Ribulose 5-phosphate. D-Ribulose 5-phosphate <=> D-Xylulose 5-phosphate (R01529, EC 5.1.3.1). Catalysed by ribulose-phosphate 3-epimerase: rpe (KFF03_13260).
(5) D-Ribulose 5-phosphate <=> D-Ribose 5-phosphate. D-Ribose 5-phosphate <=> D-Ribulose 5-phosphate (R01056, EC 5.3.1.6). Catalysed by ribose 5-phosphate isomerase A: rpiA (KFF03_00655).

Reaction sequence 3:
(1) beta-D-Glucose 6-phosphate <=> D-Glucono-1,5-lactone 6-phosphate. beta-D-Glucose 6-phosphate + NADP+ <=> D-Glucono-1,5-lactone 6-phosphate + NADPH + H+ (R02736, EC 1.1.1.363, 1.1.1.49). Catalysed by glucose-6-phosphate 1-dehydrogenase: zwf (KFF03_11125).
(2) D-Glucono-1,5-lactone 6-phosphate <=> 6-Phospho-D-gluconate. D-Glucono-1,5-lactone 6-phosphate + H2O <=> 6-Phospho-D-gluconate (R02035, EC 3.1.1.31). Catalysed by 6-phosphogluconolactonase: pgl (KFF03_11120).
(3) 6-Phospho-D-gluconate <=> 2-Dehydro-3-deoxy-6-phospho-D-gluconate. 6-Phospho-D-gluconate <=> 2-Dehydro-3-deoxy-6-phospho-D-gluconate + H2O (R02036, EC 4.2.1.12). Catalysed by phosphogluconate dehydratase: edd (KFF03_11115).
(4) 2-Dehydro-3-deoxy-6-phospho-D-gluconate <=> D-Glyceraldehyde 3-phosphate + Pyruvate (R05605, EC 4.1.2.14). Catalysed by 2-dehydro-3-deoxyphosphogluconate aldolase / (4S)-4-hydroxy-2-oxoglutarate aldolase: eda (KFF03_11110).

Reaction sequence 4:
(1) Nitrate <=> Nitrite. Nitrite + Acceptor + H2O <=> Nitrate + Reduced acceptor (R00798, EC 1.7.99.-). Catalysed by nitrate reductase / nitrite oxidoreductase, alpha subunit: KFF03_05235; nitrate reductase / nitrite oxidoreductase, beta subunit: narH (KFF03_05230); nitrate reductase gamma subunit: narI (KFF03_05220). Alternatively: Nitrate + Hydroquinone <=> Nitrite + Quinone + H2O (R09497, EC 1.7.5.1). Catalysed by nitrate reductase / nitrite oxidoreductase, alpha subunit: KFF03_05235; nitrate reductase / nitrite oxidoreductase, beta subunit: narH; nitrate reductase gamma subunit: narI.
(2) Nitrite <=> Ammonia. Ammonia + 3 NAD+ + 2 H2O <=> Nitrite + 3 NADH + 3 H+ (R00787, EC 1.7.1.15, 1.7.1.4). Catalysed by nitrite reductase (NADH) large subunit: nirB (KFF03_07520); nitrite reductase (NADH) small subunit: nirD (KFF03_07525); nitrite reductase [NAD(P)H] large subunit: KFF03_07540.

Reaction sequence 5 (genes listed for only part of it):
(1) S,S-Dimethyl-beta-propiothetin <=> Dimethyl sulfide + 3-Hydroxypropanoate. Reaction R13452.
(2) 3-Hydroxypropanoate <=> 3-Oxopropanoate (R13457). Catalysed by 3-hydroxypropionate dehydrogenase: KFF03_10210, KFF03_12995.
(3) 3-Oxopropanoate <=> Acetyl-CoA. 3-Oxopropanoate + CoA + NAD+ <=> Acetyl-CoA + CO2 + NADH + H+ (R00705, EC 1.2.1.18, 1.2.1.27). Catalysed by malonate-semialdehyde dehydrogenase (acetylating) / methylmalonate-semialdehyde dehydrogenase: KFF03_10205, KFF03_12990. Alternatively: 3-Oxopropanoate + CoA + NADP+ <=> Acetyl-CoA + CO2 + NADPH + H+ (R00706, EC 1.2.1.18). Catalysed by malonate-semialdehyde dehydrogenase (acetylating) / methylmalonate-semialdehyde dehydrogenase: KFF03_10205, KFF03_12990.

Reaction sequence 6:
(1) Acetyl-CoA <=> Acetyl phosphate. Acetyl-CoA + Orthophosphate <=> CoA + Acetyl phosphate (R00230, EC 2.3.1.8). Catalysed by phosphate acetyltransferase: pta (KFF03_07250).
(2) Acetyl phosphate <=> Acetate. ATP + Acetate <=> ADP + Acetyl phosphate (R00315, EC 2.7.2.1). Catalysed by acetate kinase: KFF03_07255.

Reaction sequence 7 (genes listed for only part of it):
(1) CO2 + D-Ribulose 1,5-bisphosphate <=> 3-Phospho-D-glycerate. Reaction R00024.
(2) 3-Phospho-D-glycerate <=> 3-Phospho-D-glyceroyl phosphate. ATP + 3-Phospho-D-glycerate <=> ADP + 3-Phospho-D-glyceroyl phosphate (R01512, EC 2.7.2.3). Catalysed by phosphoglycerate kinase: KFF03_13805.
(3) 3-Phospho-D-glyceroyl phosphate <=> D-Glyceraldehyde 3-phosphate. D-Glyceraldehyde 3-phosphate + Orthophosphate + NAD+ <=> 3-Phospho-D-glyceroyl phosphate + NADH + H+ (R01061, EC 1.2.1.12). Catalysed by glyceraldehyde 3-phosphate dehydrogenase (phosphorylating): KFF03_11320.
(4) D-Glyceraldehyde 3-phosphate <=> Glycerone phosphate (R01015, EC 5.3.1.1). Catalysed by triosephosphate isomerase (TIM): tpiA (KFF03_03050).
(5) D-Glyceraldehyde 3-phosphate + Glycerone phosphate <=> D-Fructose 1,6-bisphosphate. D-Fructose 1,6-bisphosphate <=> Glycerone phosphate + D-Glyceraldehyde 3-phosphate (R01068, EC 4.1.2.13). Catalysed by fructose-bisphosphate aldolase, class II: fba (KFF03_13800).
(6) D-Fructose 1,6-bisphosphate <=> D-Fructose 6-phosphate. D-Fructose 1,6-bisphosphate + H2O <=> D-Fructose 6-phosphate + Orthophosphate (R00762, EC 3.1.3.11). Catalysed by fructose-1,6-bisphosphatase I: KFF03_13180.
(7) D-Fructose 6-phosphate + D-Glyceraldehyde 3-phosphate <=> D-Erythrose 4-phosphate + D-Xylulose 5-phosphate. Reaction R01067 (tkt), as in step 1 of reaction sequence 2.
(8) D-Erythrose 4-phosphate + Glycerone phosphate <=> Sedoheptulose 1,7-bisphosphate. Sedoheptulose 1,7-bisphosphate <=> Glycerone phosphate + D-Erythrose 4-phosphate (R01829, EC 4.1.2.13). Catalysed by fructose-bisphosphate aldolase, class II: fba.
(9) From the product of step 7: D-Erythrose 4-phosphate + D-Fructose 6-phosphate <=> Sedoheptulose 7-phosphate + D-Glyceraldehyde 3-phosphate. Reaction R08575 (tal), as in step 2 of reaction sequence 2.
(10) From the product of step 8: Sedoheptulose 1,7-bisphosphate <=> Sedoheptulose 7-phosphate. Reaction R01845.
(11) Sedoheptulose 7-phosphate + D-Glyceraldehyde 3-phosphate <=> D-Ribose 5-phosphate + D-Xylulose 5-phosphate. Reaction R01641 (tkt), as in step 3 of reaction sequence 2.
(12) D-Ribose 5-phosphate <=> D-Ribulose 5-phosphate. Reaction R01056 (rpiA), as in step 5 of reaction sequence 2.
(13) From the product of step 11: D-Xylulose 5-phosphate <=> D-Ribulose 5-phosphate. Reaction R01529 (rpe), as in step 4 of reaction sequence 2.
(14) D-Ribulose 5-phosphate <=> D-Ribulose 1,5-bisphosphate. Reaction R01523.

Reaction sequence 8 (genes listed for only part of it):
(1) beta-D-Glucose 6-phosphate <=> D-Glucono-1,5-lactone 6-phosphate. Reaction R02736 (zwf), as in step 1 of reaction sequence 3. Alternatively: beta-D-Glucose 6-phosphate + NAD+ <=> D-Glucono-1,5-lactone 6-phosphate + NADH + H+ (R10907, EC 1.1.1.363). Catalysed by glucose-6-phosphate 1-dehydrogenase: zwf.
(2) D-Glucono-1,5-lactone 6-phosphate <=> 6-Phospho-D-gluconate. Reaction R02035 (pgl), as in step 2 of reaction sequence 3.
(3) 6-Phospho-D-gluconate <=> D-Ribulose 5-phosphate. Reaction R01528 or R10221.
(4) D-Ribulose 5-phosphate <=> D-Xylulose 5-phosphate. Reaction R01529 (rpe), as in step 4 of reaction sequence 2.
(5) From the product of step 3: D-Ribulose 5-phosphate <=> D-Ribose 5-phosphate. Reaction R01056 (rpiA), as in step 5 of reaction sequence 2.
(6) D-Ribose 5-phosphate + D-Xylulose 5-phosphate <=> Sedoheptulose 7-phosphate + D-Glyceraldehyde 3-phosphate. Reaction R01641 (tkt), as in step 3 of reaction sequence 2.
(7) Sedoheptulose 7-phosphate + D-Glyceraldehyde 3-phosphate <=> D-Erythrose 4-phosphate + D-Fructose 6-phosphate. Reaction R08575 (tal), as in step 2 of reaction sequence 2.
(8) D-Erythrose 4-phosphate + D-Xylulose 5-phosphate <=> D-Fructose 6-phosphate + D-Glyceraldehyde 3-phosphate. Reaction R01067 (tkt), as in step 1 of reaction sequence 2.
(9) D-Fructose 6-phosphate <=> alpha-D-Glucose 6-phosphate. alpha-D-Glucose 6-phosphate <=> D-Fructose 6-phosphate (R13199, EC 5.3.1.9). Catalysed by glucose-6-phosphate isomerase: pgi (KFF03_02460).
(10) alpha-D-Glucose 6-phosphate <=> beta-D-Glucose 6-phosphate (R02739, EC 5.3.1.9). Catalysed by glucose-6-phosphate isomerase: pgi.

Reaction sequence 9 (genes listed for only part of it):
(1) Acetyl-CoA <=> Pyruvate. Reaction R01196 or R10866.
(2) Pyruvate <=> Phosphoenolpyruvate. ATP + Pyruvate + H2O <=> AMP + Phosphoenolpyruvate + Orthophosphate (R00199, EC 2.7.9.2). Catalysed by pyruvate, water dikinase: ppsA (KFF03_09430).
(3) Phosphoenolpyruvate <=> Oxaloacetate. Orthophosphate + Oxaloacetate <=> H2O + Phosphoenolpyruvate + CO2 (R00345, EC 4.1.1.31). Catalysed by phosphoenolpyruvate carboxylase: ppc (KFF03_12895).
(4) Oxaloacetate <=> (S)-Malate. Reaction R00342.
(5) (S)-Malate <=> Fumarate. (S)-Malate <=> Fumarate + H2O (R01082, EC 4.2.1.2). Catalysed by fumarate hydratase, class I: KFF03_04335; fumarate hydratase, class II: KFF03_16465.
(6) Fumarate <=> Succinate. Quinone + Succinate <=> Hydroquinone + Fumarate (R02164, EC 1.3.5.1). Catalysed by succinate dehydrogenase flavoprotein subunit: KFF03_10555; succinate dehydrogenase iron-sulfur subunit: KFF03_10550; succinate dehydrogenase cytochrome b subunit: sdhC (KFF03_10565); succinate dehydrogenase membrane anchor subunit: sdhD (KFF03_10560).
(7) Succinate <=> Succinyl-CoA. ATP + Succinate + CoA <=> ADP + Orthophosphate + Succinyl-CoA (R00405, EC 6.2.1.5). Catalysed by succinyl-CoA synthetase alpha subunit: sucD (KFF03_10525); succinyl-CoA synthetase beta subunit: sucC (KFF03_10530).
(8) Succinyl-CoA <=> 2-Oxoglutarate. Reaction R01197.
(9) 2-Oxoglutarate <=> Isocitrate. Isocitrate + NADP+ <=> 2-Oxoglutarate + CO2 + NADPH + H+ (R00267, EC 1.1.1.42). Catalysed by isocitrate dehydrogenase: KFF03_09210.
(10) Isocitrate <=> cis-Aconitate. Isocitrate <=> cis-Aconitate + H2O (R01900, EC 4.2.1.3). Catalysed by aconitate hydratase 2 / 2-methylisocitrate dehydratase: KFF03_08185.
(11) cis-Aconitate <=> Citrate. Citrate <=> cis-Aconitate + H2O (R01325, EC 4.2.1.3). Catalysed by aconitate hydratase 2 / 2-methylisocitrate dehydratase: KFF03_08185.
(12) Citrate <=> (3S)-Citryl-CoA. Reaction R01322.
(13) (3S)-Citryl-CoA <=> Oxaloacetate + Acetyl-CoA. Reaction R00354.

Reaction sequence 10:
(1) Sulfate <=> Adenylyl sulfate. ATP + Sulfate <=> Diphosphate + Adenylyl sulfate (R00529, EC 2.7.7.4). Catalysed by sulfate adenylyltransferase subunit 1: cysN (KFF03_07480); sulfate adenylyltransferase subunit 2: cysD (KFF03_07475).
(2) Adenylyl sulfate <=> 3'-Phosphoadenylyl sulfate. ATP + Adenylyl sulfate <=> ADP + 3'-Phosphoadenylyl sulfate (R00509, EC 2.7.1.25). Catalysed by adenylylsulfate kinase: cysC (KFF03_14855).
(3) 3'-Phosphoadenylyl sulfate <=> Sulfite. Thioredoxin + 3'-Phosphoadenylyl sulfate <=> Thioredoxin disulfide + Sulfite + Adenosine 3',5'-bisphosphate (R02021, EC 1.8.4.8). Catalysed by phosphoadenosine phosphosulfate reductase: KFF03_09480.
(4) Sulfite <=> Hydrogen sulfide. Hydrogen sulfide + 3 NADP+ + 3 H2O <=> Sulfite + 3 NADPH + 3 H+ (R00858, EC 1.8.1.2). Catalysed by sulfite reductase (NADPH) hemoprotein beta-component: KFF03_09365.

Reaction sequence 11 (genes listed for only part of it):
(1) S,S-Dimethyl-beta-propiothetin <=> 3-(Methylthio)propanoate. Reaction R10333.
(2) 3-(Methylthio)propanoate <=> 3-(Methylthio)propanoyl-CoA. ATP + 3-(Methylthio)propanoate + CoA <=> AMP + Diphosphate + 3-(Methylthio)propanoyl-CoA (R10820, EC 6.2.1.44). Catalysed by 3-(methylthio)propionyl---CoA ligase: KFF03_02275, KFF03_16345, KFF03_16755.
(3) 3-(Methylthio)propanoyl-CoA <=> 3-(Methylthio)acryloyl-CoA. 3-(Methylthio)propanoyl-CoA + Acceptor <=> 3-(Methylthio)acryloyl-CoA + Reduced acceptor (R11130, EC 1.3.99.41). Catalysed by 3-(methylsulfanyl)propanoyl-CoA dehydrogenase: KFF03_04415, KFF03_04420, KFF03_12075, KFF03_16195.
(4) 3-(Methylthio)acryloyl-CoA <=> Methanethiol + Acetaldehyde. Reaction R10936.

Further reactions:
- 3-Hydroxypropionyl-CoA <=> Propenoyl-CoA. 3-Hydroxypropionyl-CoA <=> Propenoyl-CoA + H2O (R03045, EC 4.2.1.17). Catalysed by 3-hydroxyacyl-CoA dehydrogenase / enoyl-CoA hydratase / 3-hydroxybutyryl-CoA epimerase / enoyl-CoA isomerase: fadB (KFF03_06945).
- (S)-Methylmalonyl-CoA <=> (R)-Methylmalonyl-CoA. (R)-Methylmalonyl-CoA <=> (S)-Methylmalonyl-CoA (R02765, EC 5.1.99.1). Catalysed by methylmalonyl-CoA/ethylmalonyl-CoA epimerase: mce (KFF03_09400).
- (R)-Methylmalonyl-CoA <=> Succinyl-CoA (R00833, EC 5.4.99.2). Catalysed by methylmalonyl-CoA mutase: scpA (KFF03_09395).
- Crotonoyl-CoA <=> (S)-3-Hydroxybutanoyl-CoA. (S)-3-Hydroxybutanoyl-CoA <=> Crotonoyl-CoA + H2O (R03026, EC 4.2.1.17). Catalysed by 3-hydroxyacyl-CoA dehydrogenase / enoyl-CoA hydratase / 3-hydroxybutyryl-CoA epimerase / enoyl-CoA isomerase: fadB.
- (S)-3-Hydroxybutanoyl-CoA <=> Acetoacetyl-CoA. (S)-3-Hydroxybutanoyl-CoA + NAD+ <=> Acetoacetyl-CoA + NADH + H+ (R01975, EC 1.1.1.35). Catalysed by 3-hydroxyacyl-CoA dehydrogenase / enoyl-CoA hydratase / 3-hydroxybutyryl-CoA epimerase / enoyl-CoA isomerase: fadB.
- Acetoacetyl-CoA <=> Acetyl-CoA. 2 Acetyl-CoA <=> CoA + Acetoacetyl-CoA (R00238, EC 2.3.1.16, 2.3.1.9). Catalysed by acetyl-CoA C-acetyltransferase: KFF03_04370, KFF03_07165, KFF03_16745; acetyl-CoA acyltransferase: fadA (KFF03_06950).
- Acetoacetyl-CoA <=> (R)-3-Hydroxybutanoyl-CoA. (R)-3-Hydroxybutanoyl-CoA + NADP+ <=> Acetoacetyl-CoA + NADPH + H+ (R01977, EC 1.1.1.36). Catalysed by acetoacetyl-CoA reductase: phbB (KFF03_08920).
- (R)-3-Hydroxybutanoyl-CoA <=> Crotonoyl-CoA. (R)-3-Hydroxybutanoyl-CoA <=> Crotonoyl-CoA + H2O (R03027, EC 4.2.1.55). Catalysed by 3-hydroxybutyryl-CoA dehydratase: KFF03_10085.
- (2S)-Ethylmalonyl-CoA <=> (2R)-Ethylmalonyl-CoA (R09979, EC 5.1.99.1). Catalysed by methylmalonyl-CoA/ethylmalonyl-CoA epimerase: mce.
- Oxaloacetate + Acetyl-CoA <=> Citrate. Citrate + CoA <=> Acetyl-CoA + H2O + Oxaloacetate (R00351, EC 2.3.3.1). Catalysed by citrate synthase: gltA (KFF03_10570).
- Isocitrate <=> Oxalosuccinate. Isocitrate + NADP+ <=> Oxalosuccinate + NADPH + H+ (R01899, EC 1.1.1.42). Catalysed by isocitrate dehydrogenase: KFF03_09210.
- Oxalosuccinate <=> 2-Oxoglutarate. Oxalosuccinate <=> 2-Oxoglutarate + CO2 (R00268, EC 1.1.1.42). Catalysed by isocitrate dehydrogenase: KFF03_09210.
- 2-Oxoglutarate <=> L-Glutamate. L-Glutamate + NADP+ + H2O <=> 2-Oxoglutarate + Ammonia + NADPH + H+ (R00248, EC 1.4.1.13). Catalysed by glutamate synthase (NADPH) large chain: gltB (KFF03_15200); glutamate synthase (NADPH) small chain: KFF03_15195.
- Glycine <=> L-Serine. 5,10-Methylenetetrahydrofolate + Glycine + H2O <=> Tetrahydrofolate + L-Serine (R00945, EC 2.1.2.1). Catalysed by glycine hydroxymethyltransferase: KFF03_13510.
- 2-Phospho-D-glycerate <=> Phosphoenolpyruvate. 2-Phospho-D-glycerate <=> Phosphoenolpyruvate + H2O (R00658, EC 4.2.1.11). Catalysed by enolase 1/2/3: eno (KFF03_13940).
- 2-(1,2-Epoxy-1,2-dihydrophenyl)acetyl-CoA <=> 2-Oxepin-2(3H)-ylideneacetyl-CoA (R09837, EC 5.3.3.18). Catalysed by 2-(1,2-epoxy-1,2-dihydrophenyl)acetyl-CoA isomerase: KFF03_02900.
- 3-Oxo-5,6-dehydrosuberyl-CoA <=> 5-Carboxy-2-pentenoyl-CoA. 3-Oxo-5,6-dehydrosuberyl-CoA + CoA <=> 5-Carboxy-2-pentenoyl-CoA + Acetyl-CoA (R09839, EC 2.3.1.223). Catalysed by 2-(1,2-epoxy-1,2-dihydrophenyl)acetyl-CoA isomerase: KFF03_02900.
- 5-Carboxy-2-pentenoyl-CoA <=> (3S)-3-Hydroxyadipyl-CoA. 5-Carboxy-2-pentenoyl-CoA + H2O <=> (3S)-3-Hydroxyadipyl-CoA (R06942, EC 4.2.1.17). Catalysed by 3-hydroxyacyl-CoA dehydrogenase / enoyl-CoA hydratase / 3-hydroxybutyryl-CoA epimerase / enoyl-CoA isomerase: fadB.
- (3S)-3-Hydroxyadipyl-CoA <=> 3-Oxoadipyl-CoA. (3S)-3-Hydroxyadipyl-CoA + NAD+ <=> 3-Oxoadipyl-CoA + NADH + H+ (R06941, EC 1.1.1.35). Catalysed by 3-hydroxyacyl-CoA dehydrogenase / enoyl-CoA hydratase / 3-hydroxybutyryl-CoA epimerase / enoyl-CoA isomerase: fadB.
- 3-Oxoadipyl-CoA <=> Succinyl-CoA. Succinyl-CoA + Acetyl-CoA <=> CoA + 3-Oxoadipyl-CoA (R00829, EC 2.3.1.16). Catalysed by acetyl-CoA acyltransferase: fadA.
- Acetate <=> Acetyl-CoA. ATP + Acetate + CoA <=> AMP + Diphosphate + Acetyl-CoA (R00235, EC 6.2.1.1). Catalysed by acetyl-CoA synthetase: acs (KFF03_12735).
- 10-Formyltetrahydrofolate <=> 5,10-Methenyltetrahydrofolate. 5,10-Methenyltetrahydrofolate + H2O <=> 10-Formyltetrahydrofolate + H+ (R01655, EC 3.5.4.9). Catalysed by methylenetetrahydrofolate dehydrogenase (NADP+) / methenyltetrahydrofolate cyclohydrolase: folD (KFF03_09710).
- 5,10-Methenyltetrahydrofolate <=> 5,10-Methylenetetrahydrofolate. 5,10-Methylenetetrahydrofolate + NADP+ <=> 5,10-Methenyltetrahydrofolate + NADPH (R01220, EC 1.5.1.5). Catalysed by methylenetetrahydrofolate dehydrogenase (NADP+) / methenyltetrahydrofolate cyclohydrolase: folD.
- 5,10-Methylenetetrahydrofolate <=> 5-Methyltetrahydrofolate. 5-Methyltetrahydrofolate + NAD+ <=> 5,10-Methylenetetrahydrofolate + NADH + H+ (R07168, EC 1.5.1.54). Catalysed by methylenetetrahydrofolate reductase (NADH): metF (KFF03_15925).
- Oxaloacetate <=> Phosphoenolpyruvate. ATP + Oxaloacetate <=> ADP + Phosphoenolpyruvate + CO2 (R00341, EC 4.1.1.49). Catalysed by phosphoenolpyruvate carboxykinase (ATP): KFF03_17255.
- (S)-Malate <=> Pyruvate + CO2. (S)-Malate + NADP+ <=> Pyruvate + CO2 + NADPH + H+ (R00216, EC 1.1.1.40). Catalysed by malate dehydrogenase (oxaloacetate-decarboxylating)(NADP+): KFF03_17330.
- Nitrite <=> Ammonia. Ammonia + 3 NADP+ + 2 H2O <=> Nitrite + 3 NADPH + 3 H+ (R00789, EC 1.7.1.4). Catalysed by nitrite reductase [NAD(P)H] large subunit: KFF03_07540.
- (Z)-But-2-ene-1,2,3-tricarboxylate <=> (2S,3R)-3-Hydroxybutane-1,2,3-tricarboxylate. (2S,3R)-3-Hydroxybutane-1,2,3-tricarboxylate <=> (Z)-But-2-ene-1,2,3-tricarboxylate + H2O (R04425, EC 4.2.1.99). Catalysed by aconitate hydratase 2 / 2-methylisocitrate dehydratase: KFF03_08185.
- (S)-Malate <=> Oxaloacetate. (S)-Malate + Quinone <=> Oxaloacetate + Hydroquinone (R00361, EC 1.1.5.4). Catalysed by malate dehydrogenase (quinone): mqo (KFF03_12710), mqo (KFF03_13200).
- Acetaldehyde <=> Acetate. Acetaldehyde + NAD+ + H2O <=> Acetate + NADH + H+ (R00710, EC 1.2.1.3). Catalysed by alcohol / (R,R)-butanediol / aldehyde dehydrogenase: KFF03_04935.
- (S)-Malate <=> Glyoxylate. (S)-Malate + CoA <=> Acetyl-CoA + H2O + Glyoxylate (R00472, EC 2.3.3.9). Catalysed by malate synthase: KFF03_10225.
- Phosphonoacetaldehyde <=> Acetaldehyde. Phosphonoacetaldehyde + H2O <=> Acetaldehyde + Orthophosphate (R00747, EC 3.11.1.1). Catalysed by phosphonoacetaldehyde hydrolase: KFF03_11545.

This pathway is Microbial metabolism in diverse environments - Bacterioplanoides sp. SCSIO 12839.
KEGG pathway bacz01120
Class: Pathway map
